One subsystem of 79880.20 (emmamglass/ProbioticsAndWomensHealth), a genome-scale metabolic model of Shouchella clausii: 3 reactions and 7 genes.
The model file names no subsystems; reactions are grouped by the subsystem or pathway that their identifiers have in BiGG, VMH, KEGG or MetaCyc, so a group may be only a fragment of its pathway.
The model names genes by KEGG entries, such as bcl:ABC0046. These are probably homologs, not this organism's own genes.

1. Retinol Dehydrogenase, EC 1.1.1.1, 1.1.1.105
   Retinol + NAD ⇌ Retinal + NADH + H+  (cytosol)
   Genes: bcl:ABC0046 or bcl:ABC3413 or reh:H16_B1699 or bcl:ABC3428 or ene:ENT_01630 or btk:BT9727_3273

2. Retinol: Nadp+ Oxidoreductase, EC 1.1.1.-, 1.1.1.300
   NADP + Retinol ⇌ NADPH + H+ + Retinal  (cytosol)
   Genes: mtt:Ftrac_2294

3. rxn11894, EC 1.1.1.-
   9-cis-Retinol + NADP ⇌ 9-cis-Retinal + NADPH + H+  (cytosol)
   Genes: mtt:Ftrac_2294

Genes: bcl:ABC0046, bcl:ABC3413, reh:H16_B1699, bcl:ABC3428, ene:ENT_01630, btk:BT9727_3273, mtt:Ftrac_2294

Subsystem: Retinol metabolism